Microbial metabolism in diverse environments - Serratia marcescens WW4 (part 1 of 3)
KEGG pathway smw01120
Organism: Serratia marcescens WW4 (Prokaryotes > Bacteria > Enterobacteria > Serratia)
Projected from a reference pathway through KEGG orthologs, so not all of it need apply to this organism.
Class: Pathway map

## Pentose phosphate pathway (Pentose phosphate cycle) (module M00004, complete in this genome)
1) beta-D-Glucose 6-phosphate <=> D-Glucono-1,5-lactone 6-phosphate. beta-D-Glucose 6-phosphate + NADP+ <=> D-Glucono-1,5-lactone 6-phosphate + NADPH + H+ (R02736, EC 1.1.1.363, 1.1.1.49). Catalysed by glucose-6-phosphate 1-dehydrogenase: zwf (SMWW4_v1c27810). Alternatively: beta-D-Glucose 6-phosphate + NAD+ <=> D-Glucono-1,5-lactone 6-phosphate + NADH + H+ (R10907, EC 1.1.1.363). Catalysed by glucose-6-phosphate 1-dehydrogenase: zwf.
2) D-Glucono-1,5-lactone 6-phosphate <=> 6-Phospho-D-gluconate. D-Glucono-1,5-lactone 6-phosphate + H2O <=> 6-Phospho-D-gluconate (R02035, EC 3.1.1.31). Catalysed by 6-phosphogluconolactonase: pgl (SMWW4_v1c12740), SMWW4_v1c35000, SMWW4_v1c43380.
3) 6-Phospho-D-gluconate <=> D-Ribulose 5-phosphate. 6-Phospho-D-gluconate + NADP+ <=> D-Ribulose 5-phosphate + CO2 + NADPH + H+ (R01528, EC 1.1.1.44). Catalysed by 6-phosphogluconate dehydrogenase: gnd (SMWW4_v1c15910). Alternatively: 6-Phospho-D-gluconate + NAD+ <=> D-Ribulose 5-phosphate + CO2 + NADH + H+ (R10221, EC 1.1.1.343). Catalysed by 6-phosphogluconate dehydrogenase: gnd.
4) D-Ribulose 5-phosphate <=> D-Xylulose 5-phosphate (R01529, EC 5.1.3.1). Catalysed by ribulose-phosphate 3-epimerase: rpe (SMWW4_v1c45550).
5) From the product of step 3: D-Ribulose 5-phosphate <=> D-Ribose 5-phosphate. D-Ribose 5-phosphate <=> D-Ribulose 5-phosphate (R01056, EC 5.3.1.6). Catalysed by ribose 5-phosphate isomerase A: rpiA (SMWW4_v1c40360); ribose 5-phosphate isomerase B: rpiB (SMWW4_v1c35980).
6) D-Ribose 5-phosphate + D-Xylulose 5-phosphate <=> Sedoheptulose 7-phosphate + D-Glyceraldehyde 3-phosphate. Sedoheptulose 7-phosphate + D-Glyceraldehyde 3-phosphate <=> D-Ribose 5-phosphate + D-Xylulose 5-phosphate (R01641, EC 2.2.1.1). Catalysed by transketolase: tktA (SMWW4_v1c40630).
7) Sedoheptulose 7-phosphate + D-Glyceraldehyde 3-phosphate <=> D-Erythrose 4-phosphate + D-Fructose 6-phosphate (R08575, EC 2.2.1.2). Catalysed by transaldolase: talB (SMWW4_v1c06800), talA (SMWW4_v1c35990).
8) D-Erythrose 4-phosphate + D-Xylulose 5-phosphate <=> D-Fructose 6-phosphate + D-Glyceraldehyde 3-phosphate. D-Fructose 6-phosphate + D-Glyceraldehyde 3-phosphate <=> D-Erythrose 4-phosphate + D-Xylulose 5-phosphate (R01067, EC 2.2.1.1). Catalysed by transketolase: tktA.
9) D-Fructose 6-phosphate <=> alpha-D-Glucose 6-phosphate. alpha-D-Glucose 6-phosphate <=> D-Fructose 6-phosphate (R13199, EC 5.3.1.9). Catalysed by glucose-6-phosphate isomerase: pgi (SMWW4_v1c44450).
10) alpha-D-Glucose 6-phosphate <=> beta-D-Glucose 6-phosphate (R02739, EC 5.1.3.15, 5.3.1.9). Catalysed by glucose-6-phosphate 1-epimerase: SMWW4_v1c27420; glucose-6-phosphate isomerase: pgi.

## Phenylacetate degradation, phenylaxetate => acetyl-CoA/succinyl-CoA (module M00878, complete in this genome)
1) Phenylacetic acid <=> Phenylacetyl-CoA. ATP + Phenylacetic acid + CoA <=> AMP + Diphosphate + Phenylacetyl-CoA (R02539, EC 6.2.1.30). Catalysed by phenylacetate-CoA ligase: paaK (SMWW4_v1c31040).
2) Phenylacetyl-CoA <=> 2-(1,2-Epoxy-1,2-dihydrophenyl)acetyl-CoA. Phenylacetyl-CoA + Oxygen + NADPH + H+ <=> 2-(1,2-Epoxy-1,2-dihydrophenyl)acetyl-CoA + H2O + NADP+ (R09838, EC 1.14.13.149). Catalysed by ring-1,2-phenylacetyl-CoA epoxidase subunit PaaA: paaA (SMWW4_v1c30940); ring-1,2-phenylacetyl-CoA epoxidase subunit PaaB: paaB (SMWW4_v1c30950); ring-1,2-phenylacetyl-CoA epoxidase subunit PaaC: paaI (SMWW4_v1c30960); ring-1,2-phenylacetyl-CoA epoxidase subunit PaaD: paaJ2 (SMWW4_v1c30970); ring-1,2-phenylacetyl-CoA epoxidase subunit PaaE: paaK2 (SMWW4_v1c30980).
3) 2-(1,2-Epoxy-1,2-dihydrophenyl)acetyl-CoA <=> 2-Oxepin-2(3H)-ylideneacetyl-CoA (R09837, EC 5.3.3.18). Catalysed by 2-(1,2-epoxy-1,2-dihydrophenyl)acetyl-CoA isomerase: paaG (SMWW4_v1c31000).
4) 2-Oxepin-2(3H)-ylideneacetyl-CoA <=> 3-Oxo-5,6-dehydrosuberyl-CoA semialdehyde. 2-Oxepin-2(3H)-ylideneacetyl-CoA + H2O <=> 3-Oxo-5,6-dehydrosuberyl-CoA semialdehyde (R09836, EC 3.3.2.12). Catalysed by oxepin-CoA hydrolase / 3-oxo-5,6-dehydrosuberyl-CoA semialdehyde dehydrogenase: paaN (SMWW4_v1c30930).
5) 3-Oxo-5,6-dehydrosuberyl-CoA semialdehyde <=> 3-Oxo-5,6-dehydrosuberyl-CoA. 3-Oxo-5,6-dehydrosuberyl-CoA semialdehyde + NADP+ + H2O <=> 3-Oxo-5,6-dehydrosuberyl-CoA + NADPH + H+ (R09820, EC 1.2.1.91). Catalysed by oxepin-CoA hydrolase / 3-oxo-5,6-dehydrosuberyl-CoA semialdehyde dehydrogenase: paaN.
6) 3-Oxo-5,6-dehydrosuberyl-CoA <=> 5-Carboxy-2-pentenoyl-CoA. 3-Oxo-5,6-dehydrosuberyl-CoA + CoA <=> 5-Carboxy-2-pentenoyl-CoA + Acetyl-CoA (R09839, EC 2.3.1.223). Catalysed by 3-oxo-5,6-didehydrosuberyl-CoA/3-oxoadipyl-CoA thiolase: paaJ (SMWW4_v1c31030); 2-(1,2-epoxy-1,2-dihydrophenyl)acetyl-CoA isomerase: paaG.
7) 5-Carboxy-2-pentenoyl-CoA <=> (3S)-3-Hydroxyadipyl-CoA. 5-Carboxy-2-pentenoyl-CoA + H2O <=> (3S)-3-Hydroxyadipyl-CoA (R06942, EC 4.2.1.17). Catalysed by enoyl-CoA hydratase: paaF (SMWW4_v1c30990); 3-hydroxyacyl-CoA dehydrogenase / enoyl-CoA hydratase / 3-hydroxybutyryl-CoA epimerase: fadJ (SMWW4_v1c34850); 3-hydroxyacyl-CoA dehydrogenase / enoyl-CoA hydratase / 3-hydroxybutyryl-CoA epimerase / enoyl-CoA isomerase: fadB (SMWW4_v1c02630).
8) (3S)-3-Hydroxyadipyl-CoA <=> 3-Oxoadipyl-CoA. (3S)-3-Hydroxyadipyl-CoA + NAD+ <=> 3-Oxoadipyl-CoA + NADH + H+ (R06941, EC 1.1.1.157, 1.1.1.35). Catalysed by 3-hydroxybutyryl-CoA dehydrogenase: SMWW4_v1c05330, SMWW4_v1c17790, paaC (SMWW4_v1c31010); 3-hydroxyacyl-CoA dehydrogenase / enoyl-CoA hydratase / 3-hydroxybutyryl-CoA epimerase: fadJ; 3-hydroxyacyl-CoA dehydrogenase / enoyl-CoA hydratase / 3-hydroxybutyryl-CoA epimerase / enoyl-CoA isomerase: fadB.
9) 3-Oxoadipyl-CoA <=> Succinyl-CoA. Succinyl-CoA + Acetyl-CoA <=> CoA + 3-Oxoadipyl-CoA (R00829, EC 2.3.1.16, 2.3.1.174). Catalysed by acetyl-CoA acyltransferase: fadA (SMWW4_v1c02620), fadI (SMWW4_v1c34860); 3-oxo-5,6-didehydrosuberyl-CoA/3-oxoadipyl-CoA thiolase: paaJ; 3-oxoadipyl-CoA thiolase: SMWW4_v1c30520.

## Benzoate degradation, benzoate => catechol / methylbenzoate => methylcatechol (module M00551, complete in this genome)
1) Benzoate <=> (1R,6S)-1,6-Dihydroxycyclohexa-2,4-diene-1-carboxylate. Benzoate + NADH + H+ + Oxygen <=> (1R,6S)-1,6-Dihydroxycyclohexa-2,4-diene-1-carboxylate + NAD+ (R05621, EC 1.14.12.10). Catalysed by benzoate/toluate 1,2-dioxygenase subunit alpha: hcaE (SMWW4_v1c30570); benzoate/toluate 1,2-dioxygenase subunit beta: SMWW4_v1c30580; benzoate/toluate 1,2-dioxygenase reductase component: SMWW4_v1c30590.
2) (1R,6S)-1,6-Dihydroxycyclohexa-2,4-diene-1-carboxylate <=> Catechol. (1R,6S)-1,6-Dihydroxycyclohexa-2,4-diene-1-carboxylate + NAD+ <=> Catechol + NADH + CO2 + H+ (R00813, EC 1.3.1.25). Catalysed by dihydroxycyclohexadiene carboxylate dehydrogenase: SMWW4_v1c30600.
3) New starting compound: Toluate <=> cis-1,2-Dihydroxy-4-methylcyclohexa-3,5-diene-1-carboxylate. Toluate + Oxygen + NADH + H+ <=> cis-1,2-Dihydroxy-4-methylcyclohexa-3,5-diene-1-carboxylate + NAD+ (R05290, EC 1.14.12.-). Catalysed by benzoate/toluate 1,2-dioxygenase subunit alpha: hcaE; benzoate/toluate 1,2-dioxygenase subunit beta: SMWW4_v1c30580; benzoate/toluate 1,2-dioxygenase reductase component: SMWW4_v1c30590.
4) cis-1,2-Dihydroxy-4-methylcyclohexa-3,5-diene-1-carboxylate <=> 4-Methylcatechol. cis-1,2-Dihydroxy-4-methylcyclohexa-3,5-diene-1-carboxylate + NAD+ <=> 4-Methylcatechol + CO2 + NADH + H+ (R05292, EC 1.3.1.67). Catalysed by dihydroxycyclohexadiene carboxylate dehydrogenase: SMWW4_v1c30600.
5) New starting compound: o-Toluate <=> 1,2-Dihydroxy-6-methylcyclohexa-3,5-dienecarboxylate. o-Toluate + Oxygen + NADH + H+ <=> 1,2-Dihydroxy-6-methylcyclohexa-3,5-dienecarboxylate + NAD+ (R05428, EC 1.14.12.-). Catalysed by benzoate/toluate 1,2-dioxygenase subunit alpha: hcaE; benzoate/toluate 1,2-dioxygenase subunit beta: SMWW4_v1c30580; benzoate/toluate 1,2-dioxygenase reductase component: SMWW4_v1c30590.
6) 1,2-Dihydroxy-6-methylcyclohexa-3,5-dienecarboxylate <=> 2,3-Dihydroxytoluene. 1,2-Dihydroxy-6-methylcyclohexa-3,5-dienecarboxylate + NAD+ <=> 2,3-Dihydroxytoluene + NADH + CO2 + H+ (R05314, EC 1.3.1.68). Catalysed by dihydroxycyclohexadiene carboxylate dehydrogenase: SMWW4_v1c30600.
7) New starting compound: m-Methylbenzoate <=> 1,6-Dihydroxy-5-methylcyclohexa-2,4-dienecarboxylate. m-Methylbenzoate + NADH + Oxygen + H+ <=> 1,6-Dihydroxy-5-methylcyclohexa-2,4-dienecarboxylate + NAD+ (R05665, EC 1.14.12.-). Catalysed by benzoate/toluate 1,2-dioxygenase subunit alpha: hcaE; benzoate/toluate 1,2-dioxygenase subunit beta: SMWW4_v1c30580; benzoate/toluate 1,2-dioxygenase reductase component: SMWW4_v1c30590.
8) 1,6-Dihydroxy-5-methylcyclohexa-2,4-dienecarboxylate <=> 2,3-Dihydroxytoluene. 1,6-Dihydroxy-5-methylcyclohexa-2,4-dienecarboxylate + NAD+ <=> 2,3-Dihydroxytoluene + CO2 + NADH + H+ (R05309, EC 1.3.1.-). Catalysed by dihydroxycyclohexadiene carboxylate dehydrogenase: SMWW4_v1c30600.

## Nicotinate degradation, nicotinate => fumarate (module M00622, complete in this genome)
1) Nicotinate <=> 6-Hydroxynicotinate. Nicotinate + H2O + 2 Ferricytochrome <=> 6-Hydroxynicotinate + 2 Ferrocytochrome + 2 H+ (R09473, EC 1.17.2.1). Catalysed by nicotinate dehydrogenase subunit A: SMWW4_v1c23280, SMWW4_v1c24890; nicotinate dehydrogenase subunit B: SMWW4_v1c23290, SMWW4_v1c24880.
2) 6-Hydroxynicotinate <=> 2,5-Dihydroxypyridine. 6-Hydroxynicotinate + NADH + Oxygen + H+ <=> 2,5-Dihydroxypyridine + NAD+ + CO2 + H2O (R08764, EC 1.14.13.114). Catalysed by 6-hydroxynicotinate 3-monooxygenase: SMWW4_v1c23250.
3) 2,5-Dihydroxypyridine <=> N-Formylmaleamic acid. 2,5-Dihydroxypyridine + Oxygen <=> N-Formylmaleamic acid (R09125, EC 1.13.11.9). Catalysed by 2,5-dihydroxypyridine 5,6-dioxygenase: SMWW4_v1c23260.
4) N-Formylmaleamic acid <=> Maleamate. N-Formylmaleamic acid + H2O <=> Maleamate + Formate (R09126, EC 3.5.1.106). Catalysed by N-formylmaleamate deformylase: SMWW4_v1c23240.
5) Maleamate <=> Maleic acid. Maleic acid + Ammonia <=> Maleamate + H2O (R03540, EC 3.5.1.107). Catalysed by maleamate amidohydrolase: SMWW4_v1c23220.
6) Maleic acid <=> Fumarate (R01087, EC 5.2.1.1). Catalysed by maleate isomerase: SMWW4_v1c23230.

## Methylcitrate cycle (module M00982, complete in this genome)
1) Oxaloacetate + Propanoyl-CoA <=> 2-Methylcitrate. 2-Methylcitrate + CoA <=> Propanoyl-CoA + Oxaloacetate + H2O (R00931, EC 2.3.3.5). Catalysed by 2-methylcitrate synthase: prpC (SMWW4_v1c14450).
2) 2-Methylcitrate <=> 2-Methyl-trans-aconitate. Reaction R11263. No gene is listed for this step.
3) 2-Methyl-trans-aconitate <=> (Z)-But-2-ene-1,2,3-tricarboxylate. Reaction R11264. No gene is listed for this step.
- Alternative to steps 2-3: 2-Methylcitrate <=> (Z)-But-2-ene-1,2,3-tricarboxylate. 2-Methylcitrate <=> (Z)-But-2-ene-1,2,3-tricarboxylate + H2O (R04424, EC 4.2.1.79). Catalysed by 2-methylcitrate dehydratase: prpD (SMWW4_v1c14460).
4) (Z)-But-2-ene-1,2,3-tricarboxylate <=> (2S,3R)-3-Hydroxybutane-1,2,3-tricarboxylate. (2S,3R)-3-Hydroxybutane-1,2,3-tricarboxylate <=> (Z)-But-2-ene-1,2,3-tricarboxylate + H2O (R04425, EC 4.2.1.99). Catalysed by aconitate hydratase 2 / 2-methylisocitrate dehydratase: acnB (SMWW4_v1c41130); aconitate hydratase A / 2-methylisocitrate dehydratase: acnA (SMWW4_v1c26520).
5) (2S,3R)-3-Hydroxybutane-1,2,3-tricarboxylate <=> Succinate. (2S,3R)-3-Hydroxybutane-1,2,3-tricarboxylate <=> Pyruvate + Succinate (R00409, EC 4.1.3.30). Catalysed by isocitrate/methylisocitrate lyase: aceA (SMWW4_v1c44650); methylisocitrate lyase: prpB (SMWW4_v1c14440).
6) Succinate <=> Fumarate. Quinone + Succinate <=> Hydroquinone + Fumarate (R02164, EC 1.3.5.1). Catalysed by succinate dehydrogenase flavoprotein subunit: sdhA (SMWW4_v1c12290); succinate dehydrogenase iron-sulfur subunit: sdhB (SMWW4_v1c12300); succinate dehydrogenase cytochrome b subunit: sdhC (SMWW4_v1c12270); succinate dehydrogenase membrane anchor subunit: sdhD (SMWW4_v1c12280); succinate dehydrogenase flavoprotein subunit: frdA (SMWW4_v1c03610); succinate dehydrogenase iron-sulfur subunit: frdB (SMWW4_v1c03600); succinate dehydrogenase subunit C: frdC (SMWW4_v1c03590); succinate dehydrogenase subunit D: frdD (SMWW4_v1c03580).
7) Fumarate <=> (S)-Malate. (S)-Malate <=> Fumarate + H2O (R01082, EC 4.2.1.2). Catalysed by fumarate hydratase, class I: SMWW4_v1c41250; fumarate hydratase, class II: fumC (SMWW4_v1c22900).
8) (S)-Malate <=> Oxaloacetate. (S)-Malate + NAD+ <=> Oxaloacetate + NADH + H+ (R00342, EC 1.1.1.37). Catalysed by malate dehydrogenase: mdh (SMWW4_v1c04110), SMWW4_v1c43820. Alternatively: (S)-Malate + Quinone <=> Oxaloacetate + Hydroquinone (R00361, EC 1.1.5.4). Catalysed by malate dehydrogenase (quinone): mqo (SMWW4_v1c15060).

## Homoprotocatechuate degradation, homoprotocatechuate => 2-oxohept-3-enedioate (module M00533, complete in this genome)
1) 3,4-Dihydroxyphenylacetate <=> 2-Hydroxy-5-carboxymethylmuconate semialdehyde. 3,4-Dihydroxyphenylacetate + Oxygen <=> 2-Hydroxy-5-carboxymethylmuconate semialdehyde (R03303, EC 1.13.11.15). Catalysed by 3,4-dihydroxyphenylacetate 2,3-dioxygenase: SMWW4_v1c05840.
2) 2-Hydroxy-5-carboxymethylmuconate semialdehyde <=> 5-Carboxymethyl-2-hydroxymuconate. 2-Hydroxy-5-carboxymethylmuconate semialdehyde + NAD+ + H2O <=> 5-Carboxymethyl-2-hydroxymuconate + NADH + H+ (R04418, EC 1.2.1.60). Catalysed by 5-carboxymethyl-2-hydroxymuconic-semialdehyde dehydrogenase: SMWW4_v1c05830.
3) 5-Carboxymethyl-2-hydroxymuconate <=> 5-Carboxy-2-oxohept-3-enedioate (R04379, EC 5.3.3.10). Catalysed by 5-carboxymethyl-2-hydroxymuconate isomerase: SMWW4_v1c05850.
4) 5-Carboxy-2-oxohept-3-enedioate <=> 2-Hydroxyhepta-2,4-dienedioate. 5-Carboxy-2-oxohept-3-enedioate <=> 2-Hydroxyhepta-2,4-dienedioate + CO2 (R04380, EC 4.1.1.68). Catalysed by 5-oxopent-3-ene-1,2,5-tricarboxylate decarboxylase / 2-hydroxyhepta-2,4-diene-1,7-dioate isomerase: SMWW4_v1c05810, SMWW4_v1c05820.
5) 2-Hydroxyhepta-2,4-dienedioate <=> 2-Oxohept-3-enedioate. 2-Oxohept-3-enedioate <=> 2-Hydroxyhepta-2,4-dienedioate (R04134, EC 5.3.3.-). Catalysed by 5-oxopent-3-ene-1,2,5-tricarboxylate decarboxylase / 2-hydroxyhepta-2,4-diene-1,7-dioate isomerase: SMWW4_v1c05810, SMWW4_v1c05820.

## Entner-Doudoroff pathway, glucose-6P => glyceraldehyde-3P + pyruvate (module M00008, complete in this genome)
1) beta-D-Glucose 6-phosphate <=> D-Glucono-1,5-lactone 6-phosphate. Reaction R02736 (zwf), as in step 1 of module M00004.
2) D-Glucono-1,5-lactone 6-phosphate <=> 6-Phospho-D-gluconate. Reaction R02035 (pgl, SMWW4_v1c35000, SMWW4_v1c43380), as in step 2 of module M00004.
3) 6-Phospho-D-gluconate <=> 2-Dehydro-3-deoxy-6-phospho-D-gluconate. 6-Phospho-D-gluconate <=> 2-Dehydro-3-deoxy-6-phospho-D-gluconate + H2O (R02036, EC 4.2.1.12). Catalysed by phosphogluconate dehydratase: edd (SMWW4_v1c44620).
4) 2-Dehydro-3-deoxy-6-phospho-D-gluconate <=> D-Glyceraldehyde 3-phosphate + Pyruvate (R05605, EC 4.1.2.14). Catalysed by 2-dehydro-3-deoxyphosphogluconate aldolase / (4S)-4-hydroxy-2-oxoglutarate aldolase: SMWW4_v1c27800, SMWW4_v1c44630.

## Assimilatory sulfate reduction, sulfate => H2S (module M00176, complete in this genome)
1) Sulfate <=> Adenylyl sulfate. ATP + Sulfate <=> Diphosphate + Adenylyl sulfate (R00529, EC 2.7.7.4). Catalysed by sulfate adenylyltransferase subunit 1: cysN (SMWW4_v1c07980); sulfate adenylyltransferase subunit 2: cysD (SMWW4_v1c07970).
2) Adenylyl sulfate <=> 3'-Phosphoadenylyl sulfate. ATP + Adenylyl sulfate <=> ADP + 3'-Phosphoadenylyl sulfate (R00509, EC 2.7.1.25). Catalysed by adenylylsulfate kinase: cysC (SMWW4_v1c07990).
3) 3'-Phosphoadenylyl sulfate <=> Sulfite. Thioredoxin + 3'-Phosphoadenylyl sulfate <=> Thioredoxin disulfide + Sulfite + Adenosine 3',5'-bisphosphate (R02021, EC 1.8.4.8). Catalysed by phosphoadenosine phosphosulfate reductase: cysH (SMWW4_v1c07940).
4) Sulfite <=> Hydrogen sulfide. Hydrogen sulfide + 3 NADP+ + 3 H2O <=> Sulfite + 3 NADPH + 3 H+ (R00858, EC 1.8.1.2). Catalysed by sulfite reductase (NADPH) flavoprotein alpha-component: cysJ (SMWW4_v1c07920); sulfite reductase (NADPH) hemoprotein beta-component: cysI (SMWW4_v1c07930).

## Catechol ortho-cleavage, catechol => 3-oxoadipate (module M00568, complete in this genome)
1) Catechol <=> cis,cis-Muconate. Catechol + Oxygen <=> cis,cis-Muconate (R00817, EC 1.13.11.1). Catalysed by catechol 1,2-dioxygenase: catA (SMWW4_v1c30560).
2) cis,cis-Muconate <=> (S)-5-Oxo-2,5-dihydrofuran-2-acetate (R06989, EC 5.5.1.1). Catalysed by muconate cycloisomerase: SMWW4_v1c30540.
3) (S)-5-Oxo-2,5-dihydrofuran-2-acetate <=> 2-Oxo-2,3-dihydrofuran-5-acetate (R06990, EC 5.3.3.4). Catalysed by muconolactone D-isomerase: SMWW4_v1c30550.
4) 2-Oxo-2,3-dihydrofuran-5-acetate <=> 3-Oxoadipate. 2-Oxo-2,3-dihydrofuran-5-acetate + H2O <=> 3-Oxoadipate (R02991, EC 3.1.1.24). Catalysed by 3-oxoadipate enol-lactonase: SMWW4_v1c30530.

## Dissimilatory nitrate reduction, nitrate => ammonia (module M00530, complete in this genome)
1) Nitrate <=> Nitrite. Nitrite + Acceptor + H2O <=> Nitrate + Reduced acceptor (R00798, EC 1.7.99.-). Catalysed by nitrate reductase / nitrite oxidoreductase, alpha subunit: SMWW4_v1c28860; nitrate reductase / nitrite oxidoreductase, beta subunit: SMWW4_v1c28850; nitrate reductase gamma subunit: narI (SMWW4_v1c28830). Alternatively: Nitrate + Hydroquinone <=> Nitrite + Quinone + H2O (R09497, EC 1.7.5.1). Catalysed by nitrate reductase / nitrite oxidoreductase, alpha subunit: SMWW4_v1c28860; nitrate reductase / nitrite oxidoreductase, beta subunit: SMWW4_v1c28850; nitrate reductase gamma subunit: narI.
2) Nitrite <=> Ammonia. Ammonia + 3 NAD+ + 2 H2O <=> Nitrite + 3 NADH + 3 H+ (R00787, EC 1.7.1.15). Catalysed by nitrite reductase (NADH) large subunit: nirB (SMWW4_v1c45500); nitrite reductase (NADH) small subunit: nirD (SMWW4_v1c45510).

## Phosphate acetyltransferase-acetate kinase pathway, acetyl-CoA => acetate (module M00579, complete in this genome)
1) Acetyl-CoA <=> Acetyl phosphate. Acetyl-CoA + Orthophosphate <=> CoA + Acetyl phosphate (R00230, EC 2.3.1.8). Catalysed by phosphate acetyltransferase: pta (SMWW4_v1c34260).
2) Acetyl phosphate <=> Acetate. ATP + Acetate <=> ADP + Acetyl phosphate (R00315, EC 2.7.2.1). Catalysed by acetate kinase: ackA (SMWW4_v1c34250).

## Reductive pentose phosphate cycle (Calvin cycle) (module M00165, partly present)
1) CO2 + D-Ribulose 1,5-bisphosphate <=> 3-Phospho-D-glycerate. Reaction R00024. No gene is listed for this step.
2) 3-Phospho-D-glycerate <=> 3-Phospho-D-glyceroyl phosphate. ATP + 3-Phospho-D-glycerate <=> ADP + 3-Phospho-D-glyceroyl phosphate (R01512, EC 2.7.2.3). Catalysed by phosphoglycerate kinase: pgk (SMWW4_v1c40480).
3) 3-Phospho-D-glyceroyl phosphate <=> D-Glyceraldehyde 3-phosphate. D-Glyceraldehyde 3-phosphate + Orthophosphate + NAD+ <=> 3-Phospho-D-glyceroyl phosphate + NADH + H+ (R01061, EC 1.2.1.12). Catalysed by glyceraldehyde 3-phosphate dehydrogenase (phosphorylating): gapA (SMWW4_v1c27410), SMWW4_v1c31680.
4) D-Glyceraldehyde 3-phosphate <=> Glycerone phosphate (R01015, EC 5.3.1.1). Catalysed by triosephosphate isomerase (TIM): tpiA (SMWW4_v1c47360).
5) D-Glyceraldehyde 3-phosphate + Glycerone phosphate <=> D-Fructose 1,6-bisphosphate. D-Fructose 1,6-bisphosphate <=> Glycerone phosphate + D-Glyceraldehyde 3-phosphate (R01068, EC 4.1.2.13). Catalysed by fructose-bisphosphate aldolase, class II: fbaA (SMWW4_v1c40470); fructose-bisphosphate aldolase, class I: fbaB (SMWW4_v1c36800).
6) D-Fructose 1,6-bisphosphate <=> D-Fructose 6-phosphate. D-Fructose 1,6-bisphosphate + H2O <=> D-Fructose 6-phosphate + Orthophosphate (R00762, EC 3.1.3.11). Catalysed by fructose-1,6-bisphosphatase II: glpX (SMWW4_v1c47300); fructose-1,6-bisphosphatase I: fbp (SMWW4_v1c04060).
7) D-Fructose 6-phosphate + D-Glyceraldehyde 3-phosphate <=> D-Erythrose 4-phosphate + D-Xylulose 5-phosphate. Reaction R01067 (tktA), as in step 8 of module M00004.
8) D-Erythrose 4-phosphate + Glycerone phosphate <=> Sedoheptulose 1,7-bisphosphate. Sedoheptulose 1,7-bisphosphate <=> Glycerone phosphate + D-Erythrose 4-phosphate (R01829, EC 4.1.2.13). Catalysed by fructose-bisphosphate aldolase, class II: fbaA; fructose-bisphosphate aldolase, class I: fbaB.
9) From the product of step 7: D-Erythrose 4-phosphate + D-Fructose 6-phosphate <=> Sedoheptulose 7-phosphate + D-Glyceraldehyde 3-phosphate. Reaction R08575 (talB, talA), as in step 7 of module M00004.
10) From the product of step 8: Sedoheptulose 1,7-bisphosphate <=> Sedoheptulose 7-phosphate. Reaction R01845. No gene is listed for this step.
11) Sedoheptulose 7-phosphate + D-Glyceraldehyde 3-phosphate <=> D-Ribose 5-phosphate + D-Xylulose 5-phosphate. Reaction R01641 (tktA), as in step 6 of module M00004.
12) D-Ribose 5-phosphate <=> D-Ribulose 5-phosphate. Reaction R01056 (rpiA, rpiB), as in step 5 of module M00004.
13) From the product of step 11: D-Xylulose 5-phosphate <=> D-Ribulose 5-phosphate. Reaction R01529 (rpe), as in step 4 of module M00004.
14) D-Ribulose 5-phosphate <=> D-Ribulose 1,5-bisphosphate. ATP + D-Ribulose 5-phosphate <=> ADP + D-Ribulose 1,5-bisphosphate (R01523, EC 2.7.1.19). Catalysed by phosphoribulokinase: prkB (SMWW4_v1c45330).

## Reductive citrate cycle (Arnon-Buchanan cycle) (module M00173, partly present)
1) Acetyl-CoA <=> Pyruvate. 2 Reduced ferredoxin + Acetyl-CoA + CO2 + 2 H+ <=> 2 Oxidized ferredoxin + Pyruvate + CoA (R01196, EC 1.2.7.1). Catalysed by pyruvate-ferredoxin/flavodoxin oxidoreductase: SMWW4_v1c25900. Alternatively: Pyruvate + CoA + Oxidized flavodoxin <=> Acetyl-CoA + CO2 + Reduced flavodoxin (R10866, EC 1.2.8.1). Catalysed by pyruvate-ferredoxin/flavodoxin oxidoreductase: SMWW4_v1c25900.
2) Pyruvate <=> Phosphoenolpyruvate. ATP + Pyruvate + H2O <=> AMP + Phosphoenolpyruvate + Orthophosphate (R00199, EC 2.7.9.2). Catalysed by pyruvate, water dikinase: ppsA (SMWW4_v1c22030).
3) Phosphoenolpyruvate <=> Oxaloacetate. Orthophosphate + Oxaloacetate <=> H2O + Phosphoenolpyruvate + CO2 (R00345, EC 4.1.1.31). Catalysed by phosphoenolpyruvate carboxylase: ppc (SMWW4_v1c47140).
4) Oxaloacetate <=> (S)-Malate. Reaction R00342 (mdh, SMWW4_v1c43820), as in step 8 of module M00982.
5) (S)-Malate <=> Fumarate. Reaction R01082 (SMWW4_v1c41250, fumC), as in step 7 of module M00982.
6) Fumarate <=> Succinate. Reaction R02164 (sdhA, sdhB, sdhC, sdhD, frdA, frdB, frdC, frdD), as in step 6 of module M00982.
7) Succinate <=> Succinyl-CoA. ATP + Succinate + CoA <=> ADP + Orthophosphate + Succinyl-CoA (R00405, EC 6.2.1.5). Catalysed by succinyl-CoA synthetase alpha subunit: sucD (SMWW4_v1c12340); succinyl-CoA synthetase beta subunit: sucC (SMWW4_v1c12330).
8) Succinyl-CoA <=> 2-Oxoglutarate. Reaction R01197. No gene is listed for this step.
9) 2-Oxoglutarate <=> Isocitrate. Isocitrate + NADP+ <=> 2-Oxoglutarate + CO2 + NADPH + H+ (R00267, EC 1.1.1.42). Catalysed by isocitrate dehydrogenase: icd (SMWW4_v1c20570).
10) Isocitrate <=> cis-Aconitate. Isocitrate <=> cis-Aconitate + H2O (R01900, EC 4.2.1.3). Catalysed by aconitate hydratase 2 / 2-methylisocitrate dehydratase: acnB; aconitate hydratase A / 2-methylisocitrate dehydratase: acnA.
11) cis-Aconitate <=> Citrate. Citrate <=> cis-Aconitate + H2O (R01325, EC 4.2.1.3). Catalysed by aconitate hydratase 2 / 2-methylisocitrate dehydratase: acnB; aconitate hydratase A / 2-methylisocitrate dehydratase: acnA.
12) Citrate <=> (3S)-Citryl-CoA. Reaction R01322. No gene is listed for this step.
13) (3S)-Citryl-CoA <=> Oxaloacetate + Acetyl-CoA. Reaction R00354. No gene is listed for this step.

## Galacturonate degradation, bacteria, galacturonate => pyruvate + glyceraldehyde-3P (module M00631, partly present)
1) D-Galacturonate <=> D-Tagaturonate (R01983, EC 5.3.1.12). Catalysed by glucuronate isomerase: uxaC (SMWW4_v1c42830).
2) D-Tagaturonate <=> D-Altronate. Reaction R02555. No gene is listed for this step.
3) D-Altronate <=> 2-Dehydro-3-deoxy-D-gluconate. D-Altronate <=> 2-Dehydro-3-deoxy-D-gluconate + H2O (R01540, EC 4.2.1.7). Catalysed by altronate hydrolase: uxaA (SMWW4_v1c42820).
4) 2-Dehydro-3-deoxy-D-gluconate <=> 2-Dehydro-3-deoxy-6-phospho-D-gluconate. ATP + 2-Dehydro-3-deoxy-D-gluconate <=> ADP + 2-Dehydro-3-deoxy-6-phospho-D-gluconate (R01541, EC 2.7.1.45). Catalysed by 2-dehydro-3-deoxygluconokinase: ydjH (SMWW4_v1c00500), kdgK (SMWW4_v1c46830).
5) 2-Dehydro-3-deoxy-6-phospho-D-gluconate <=> Pyruvate + D-Glyceraldehyde 3-phosphate. Reaction R05605 (SMWW4_v1c27800, SMWW4_v1c44630), as in step 4 of module M00008.

## Ectoine biosynthesis, aspartate => ectoine (module M00033, partly present)
1) L-Aspartate <=> 4-Phospho-L-aspartate. ATP + L-Aspartate <=> ADP + 4-Phospho-L-aspartate (R00480, EC 2.7.2.4). Catalysed by aspartate kinase: lysC (SMWW4_v1c44470); bifunctional aspartokinase / homoserine dehydrogenase 1: thrA (SMWW4_v1c06750); bifunctional aspartokinase / homoserine dehydrogenase 2: metL (SMWW4_v1c47160).
2) 4-Phospho-L-aspartate <=> L-Aspartate 4-semialdehyde. L-Aspartate 4-semialdehyde + Orthophosphate + NADP+ <=> 4-Phospho-L-aspartate + NADPH + H+ (R02291, EC 1.2.1.11). Catalysed by aspartate-semialdehyde dehydrogenase: asd (SMWW4_v1c45990).
3) L-Aspartate 4-semialdehyde <=> L-2,4-Diaminobutanoate. L-Glutamate + L-Aspartate 4-semialdehyde <=> 2-Oxoglutarate + L-2,4-Diaminobutanoate (R06977, EC 2.6.1.76). Catalysed by diaminobutyrate-2-oxoglutarate transaminase: SMWW4_v1c24180.
4) L-2,4-Diaminobutanoate <=> N(gamma)-Acetyldiaminobutyrate. Reaction R06978. No gene is listed for this step.
5) N(gamma)-Acetyldiaminobutyrate <=> Ectoine. Reaction R06979. No gene is listed for this step.
